One subsystem of Lactobacillus paracasei NRIC 1917 (Tjmoutinho/Lactobacillus), a genome-scale metabolic model of Lacticaseibacillus paracasei NRIC 1917: 7 reactions and 8 genes.
The model file names no subsystems; reactions are grouped by the subsystem or pathway that their identifiers have in BiGG, VMH, KEGG or MetaCyc, so a group may be only a fragment of its pathway.

- ATP + Thiamin ⇌ AMP + TPP + H+ in the cytosol. ATP:thiamine diphosphotransferase (EC 2.7.6.2), encoded by 1435039_._3_._peg_._2335.
- ATP + H+ + Thiamine phosphate ⇌ ADP + TPP in the cytosol. ATP:thiamin-phosphate phosphotransferase (EC 2.7.4.16), encoded by 1435039_._3_._peg_._1544.
- H2O + Thiamin → H+ + Toxopyrimidine + 4-Methyl-5--2-hydroxyethyl-thiazole in the cytosol. Thiamin hydrolase (EC 3.5.99.2), encoded by 1435039_._3_._peg_._2922 or 1435039_._3_._peg_._334.
- ATP + Toxopyrimidine ⇌ ADP + H+ + 4-Amino-5-phosphomethyl-2-methylpyrimidine in the cytosol. ATP:4-amino-5-hydroxymethyl-2-methylpyrimidine 5-phosphotransferase (EC 2.7.1.49), encoded by 1435039_._3_._peg_._2567 or 1435039_._3_._peg_._2918.
- ATP + H+ + 4-Amino-5-phosphomethyl-2-methylpyrimidine ⇌ ADP + 4-Amino-2-methyl-5-diphosphomethylpyrimidine in the cytosol. ATP:4-amino-2-methyl-5-phosphomethylpyrimidine phosphotransferase (EC 2.7.4.7), encoded by 1435039_._3_._peg_._2567 or 1435039_._3_._peg_._2918.
- 4-Methyl-5--2-phosphoethyl-thiazole + 4-Amino-2-methyl-5-diphosphomethylpyrimidine ⇌ PPi + Thiamine phosphate in the cytosol. 2-methyl-4-amino-5-hydroxymethylpyrimidine-diphosphate:4-methyl-5-(2-phosphoethyl)-thiazole 2-methyl-4-aminopyridine-5-methenyltransferase (EC 2.5.1.3), encoded by 1435039_._3_._peg_._2919.
- ATP + 4-Methyl-5--2-hydroxyethyl-thiazole ⇌ ADP + H+ + 4-Methyl-5--2-phosphoethyl-thiazole in the cytosol. ATP:4-methyl-5-(2-hydroxyethyl)-thiazole 2-phosphotransferase (EC 2.7.1.50), encoded by 1435039_._3_._peg_._2920.

Subsystem: Thiamine metabolism